One subsystem of Rectum.out.p_ctg.gfa.seq.fa.len.linear.fa.bin.313 (ParkinsonLab/ChickenGIT_modeling), a genome-scale metabolic model of an organism or community that the file does not name: 22 reactions and 1 gene.

reaction | equation | compartment | EC | gene rule | PMID
ATP:cytidine 5'-phosphotransferase | ATP + Cytidine → ADP + H+ + CMP | cytosol | 2.7.1.48 | Rectum_out_p_ctg_gfa_seq_fa_len_linear_f_1121096_1121725 | -
UTP:cytidine 5'-phosphotransferase | UTP + Cytidine → H+ + UDP + CMP | cytosol | 2.7.1.48 | Rectum_out_p_ctg_gfa_seq_fa_len_linear_f_1121096_1121725 | -
GTP:cytidine 5'-phosphotransferase | GTP + Cytidine → H+ + GDP + CMP | cytosol | 2.7.1.48 | Rectum_out_p_ctg_gfa_seq_fa_len_linear_f_1121096_1121725 | -
ITP:cytidine 5'-phosphotransferase | Cytidine + ITP → H+ + CMP + IDP | cytosol | 2.7.1.48 | Rectum_out_p_ctg_gfa_seq_fa_len_linear_f_1121096_1121725 | -
dATP:cytidine 5'-phosphotransferase | Cytidine + dATP → H+ + CMP + dADP | cytosol | 2.7.1.48 | Rectum_out_p_ctg_gfa_seq_fa_len_linear_f_1121096_1121725 | -
Cytidine aminohydrolase | H2O + H+ + Cytidine → NH3 + Uridine | cytosol | 3.5.4.5, 3.5.4.14 | - | -
ATP:uridine 5'-phosphotransferase | ATP + Uridine → ADP + H+ + UMP | cytosol | 2.7.1.48 | Rectum_out_p_ctg_gfa_seq_fa_len_linear_f_1121096_1121725 | -
UTP:uridine 5'-phosphotransferase | UTP + Uridine → H+ + UDP + UMP | cytosol | 2.7.1.48 | Rectum_out_p_ctg_gfa_seq_fa_len_linear_f_1121096_1121725 | -
GTP:uridine 5'-phosphotransferase | GTP + Uridine → H+ + UMP + GDP | cytosol | 2.7.1.48 | Rectum_out_p_ctg_gfa_seq_fa_len_linear_f_1121096_1121725 | -
ITP:uridine 5'-phosphotransferase | ITP + Uridine → H+ + UMP + IDP | cytosol | 2.7.1.48 | Rectum_out_p_ctg_gfa_seq_fa_len_linear_f_1121096_1121725 | -
dATP:uridine 5'-phosphotransferase | Uridine + dATP → H+ + UMP + dADP | cytosol | 2.7.1.48 | Rectum_out_p_ctg_gfa_seq_fa_len_linear_f_1121096_1121725 | -
dGTP:uridine 5'-phosphotransferase | Uridine + dGTP → H+ + UMP + dGDP | cytosol | 2.7.1.48 | Rectum_out_p_ctg_gfa_seq_fa_len_linear_f_1121096_1121725 | -
dTTP:uridine 5'-phosphotransferase | Uridine + TTP → H+ + UMP + dTDP | cytosol | 2.7.1.48 | Rectum_out_p_ctg_gfa_seq_fa_len_linear_f_1121096_1121725 | -
dCTP:uridine 5'-phosphotransferase | Uridine + dCTP → H+ + UMP + dCDP | cytosol | 2.7.1.48 | Rectum_out_p_ctg_gfa_seq_fa_len_linear_f_1121096_1121725 | -
dUTP:uridine 5'-phosphotransferase | Uridine + dUTP → H+ + UMP + dUDP | cytosol | 2.7.1.48 | Rectum_out_p_ctg_gfa_seq_fa_len_linear_f_1121096_1121725 | -
dGTP:cytidine 5'-phosphotransferase | Cytidine + dGTP → H+ + CMP + dGDP | cytosol | 2.7.1.48 | Rectum_out_p_ctg_gfa_seq_fa_len_linear_f_1121096_1121725 | -
dTTP:cytidine 5'-phosphotransferase | Cytidine + TTP → H+ + CMP + dTDP | cytosol | 2.7.1.48 | Rectum_out_p_ctg_gfa_seq_fa_len_linear_f_1121096_1121725 | -
dCTP:cytidine 5'-phosphotransferase | Cytidine + dCTP → H+ + CMP + dCDP | cytosol | 2.7.1.48 | Rectum_out_p_ctg_gfa_seq_fa_len_linear_f_1121096_1121725 | -
dUTP:cytidine 5'-phosphotransferase | Cytidine + dUTP → H+ + CMP + dUDP | cytosol | 2.7.1.48 | Rectum_out_p_ctg_gfa_seq_fa_len_linear_f_1121096_1121725 | -
Deoxycytidine aminohydrolase | H2O + H+ + Deoxycytidine → NH3 + Deoxyuridine | cytosol | 3.5.4.5, 3.5.4.14 | - | -
5'-deoxy-5-fluorocytidine aminohydrolase | H2O + H+ + 5'-Deoxy-5-fluorocytidine → NH3 + Doxifluridine | cytosol | 3.5.4.5, 3.5.4.14 | - | -
ATP:5-fluorouridine 5'-phosphotransferase | ATP + 5-Fluorouridine → ADP + 5-Fluorouridine monophosphate | cytosol | 2.7.1.48 | Rectum_out_p_ctg_gfa_seq_fa_len_linear_f_1121096_1121725 | -

Subsystem: pyrimidine ribonucleosides salvage I